# Microbial metabolism in diverse environments - Ignicoccus islandicus
KEGG pathway iis01120
Organism: Ignicoccus islandicus (Prokaryotes > Archaea > Thermoproteota > Ignicoccus)
The steps and any description are KEGG's general ones. This genome's genes are matched to them by orthology.
Class: Pathway map

Pentose phosphate pathway, archaea, fructose-6P => ribose-5P (module M00580, complete in this genome)
1. D-Fructose 6-phosphate <=> D-arabino-Hex-3-ulose 6-phosphate. D-arabino-Hex-3-ulose 6-phosphate <=> D-Fructose 6-phosphate (R05339, EC 5.3.1.27). Catalysed by 6-phospho-3-hexuloisomerase: EYM_02670.
2. D-arabino-Hex-3-ulose 6-phosphate <=> D-Ribulose 5-phosphate. D-Ribulose 5-phosphate + Formaldehyde <=> D-arabino-Hex-3-ulose 6-phosphate (R05338, EC 4.1.2.43). Catalysed by 3-hexulose-6-phosphate synthase: EYM_01130.
3. D-Ribulose 5-phosphate <=> D-Ribose 5-phosphate. D-Ribose 5-phosphate <=> D-Ribulose 5-phosphate (R01056, EC 5.3.1.6). Catalysed by ribose 5-phosphate isomerase A: EYM_02600.

CAM (Crassulacean acid metabolism), dark (module M00168, complete in this genome)
1. Phosphoenolpyruvate + CO2 <=> Oxaloacetate. Orthophosphate + Oxaloacetate <=> H2O + Phosphoenolpyruvate + CO2 (R00345, EC 4.1.1.31). Catalysed by phosphoenolpyruvate carboxylase: EYM_03425.
2. Oxaloacetate <=> (S)-Malate. (S)-Malate + NAD+ <=> Oxaloacetate + NADH + H+ (R00342, EC 1.1.1.37). Catalysed by malate dehydrogenase: EYM_03995.

Dicarboxylate-hydroxybutyrate cycle (module M00374, partly present)
1. Acetyl-CoA <=> Pyruvate. 2 Reduced ferredoxin + Acetyl-CoA + CO2 + 2 H+ <=> 2 Oxidized ferredoxin + Pyruvate + CoA (R01196, EC 1.2.7.1, 1.2.7.11). Catalysed by pyruvate ferredoxin oxidoreductase alpha subunit: EYM_04020; pyruvate ferredoxin oxidoreductase beta subunit: EYM_04015; pyruvate ferredoxin oxidoreductase delta subunit: EYM_04025; pyruvate ferredoxin oxidoreductase gamma subunit: EYM_04030; 2-oxoglutarate/2-oxoacid ferredoxin oxidoreductase subunit alpha: EYM_04795; 2-oxoglutarate/2-oxoacid ferredoxin oxidoreductase subunit beta: EYM_04800.
2. Pyruvate <=> Phosphoenolpyruvate. ATP + Pyruvate + H2O <=> AMP + Phosphoenolpyruvate + Orthophosphate (R00199, EC 2.7.9.2). Catalysed by pyruvate, water dikinase: EYM_04745.
3. Phosphoenolpyruvate <=> Oxaloacetate. Reaction R00345 (EYM_03425), as in step 1 of module M00168.
4. Oxaloacetate <=> (S)-Malate. Reaction R00342 (EYM_03995), as in step 2 of module M00168.
5. (S)-Malate <=> Fumarate. (S)-Malate <=> Fumarate + H2O (R01082, EC 4.2.1.2). Catalysed by fumarate hydratase, class I: EYM_07790.
6. Fumarate <=> Succinate. Quinone + Succinate <=> Hydroquinone + Fumarate (R02164, EC 1.3.5.1). Catalysed by succinate dehydrogenase flavoprotein subunit: sdhA (EYM_05140); succinate dehydrogenase cytochrome b subunit: EYM_01330.
7. Succinate <=> Succinyl-CoA. ATP + Succinate + CoA <=> ADP + Orthophosphate + Succinyl-CoA (R00405, EC 6.2.1.5). Catalysed by succinyl-CoA synthetase alpha subunit: EYM_00495; succinyl-CoA synthetase beta subunit: EYM_00490.
8. Succinyl-CoA <=> Succinate semialdehyde. Reaction R09280. No gene is listed for this step.
9. Succinate semialdehyde <=> 4-Hydroxybutanoic acid. Reaction R09281. No gene is listed for this step.
10. 4-Hydroxybutanoic acid <=> 4-Hydroxybutyryl-CoA. 4-Hydroxybutanoic acid + ATP + CoA <=> 4-Hydroxybutyryl-CoA + AMP + Diphosphate (R09279, EC 6.2.1.40). Catalysed by 4-hydroxybutyrate---CoA ligase (AMP-forming): EYM_04520.
11. 4-Hydroxybutyryl-CoA <=> Crotonoyl-CoA. 4-Hydroxybutyryl-CoA <=> Crotonoyl-CoA + H2O (R10782, EC 4.2.1.120). Catalysed by 4-hydroxybutyryl-CoA dehydratase / vinylacetyl-CoA-Delta-isomerase: EYM_00450.
12. Crotonoyl-CoA <=> (S)-3-Hydroxybutanoyl-CoA. Reaction R03026. No gene is listed for this step.
13. (S)-3-Hydroxybutanoyl-CoA <=> Acetoacetyl-CoA. Reaction R01975. No gene is listed for this step.
14. Acetoacetyl-CoA <=> Acetyl-CoA. 2 Acetyl-CoA <=> CoA + Acetoacetyl-CoA (R00238, EC 2.3.1.9). Catalysed by acetyl-CoA C-acetyltransferase: EYM_00425, EYM_01350.

Reductive citrate cycle (Arnon-Buchanan cycle) (module M00173, partly present)
1. Acetyl-CoA <=> Pyruvate. Reaction R01196 (EYM_04020, EYM_04015, EYM_04025, EYM_04030, EYM_04795, EYM_04800), as in step 1 of module M00374.
2. Pyruvate <=> Phosphoenolpyruvate. Reaction R00199 (EYM_04745), as in step 2 of module M00374.
3. Phosphoenolpyruvate <=> Oxaloacetate. Reaction R00345 (EYM_03425), as in step 1 of module M00168.
4. Oxaloacetate <=> (S)-Malate. Reaction R00342 (EYM_03995), as in step 2 of module M00168.
5. (S)-Malate <=> Fumarate. Reaction R01082 (EYM_07790), as in step 5 of module M00374.
6. Fumarate <=> Succinate. Reaction R02164 (sdhA, EYM_01330), as in step 6 of module M00374.
7. Succinate <=> Succinyl-CoA. Reaction R00405 (EYM_00495, EYM_00490), as in step 7 of module M00374.
8. Succinyl-CoA <=> 2-Oxoglutarate. 2 Reduced ferredoxin + Succinyl-CoA + CO2 + 2 H+ <=> 2 Oxidized ferredoxin + 2-Oxoglutarate + CoA (R01197, EC 1.2.7.11, 1.2.7.3). Catalysed by 2-oxoglutarate/2-oxoacid ferredoxin oxidoreductase subunit alpha: EYM_04795; 2-oxoglutarate/2-oxoacid ferredoxin oxidoreductase subunit beta: EYM_04800; 2-oxoglutarate ferredoxin oxidoreductase subunit delta: EYM_04810; 2-oxoglutarate ferredoxin oxidoreductase subunit gamma: EYM_04805.
9. 2-Oxoglutarate <=> Isocitrate. Isocitrate + NADP+ <=> 2-Oxoglutarate + CO2 + NADPH + H+ (R00267, EC 1.1.1.42). Catalysed by isocitrate dehydrogenase: EYM_04935.
10. Isocitrate <=> cis-Aconitate. Reaction R01900. No gene is listed for this step.
11. cis-Aconitate <=> Citrate. Reaction R01325. No gene is listed for this step.
12. Citrate <=> (3S)-Citryl-CoA. Reaction R01322. No gene is listed for this step.
13. (3S)-Citryl-CoA <=> Oxaloacetate + Acetyl-CoA. Reaction R00354. No gene is listed for this step.

Pentose phosphate pathway, non-oxidative phase, fructose-6P => ribose-5P (module M00007, partly present)
1. D-Fructose 6-phosphate + D-Glyceraldehyde 3-phosphate <=> D-Erythrose 4-phosphate + D-Xylulose 5-phosphate (R01067, EC 2.2.1.1). Catalysed by transketolase: EYM_03975, EYM_06430.
2. D-Erythrose 4-phosphate + D-Fructose 6-phosphate <=> Sedoheptulose 7-phosphate + D-Glyceraldehyde 3-phosphate. Reaction R08575. No gene is listed for this step.
3. Sedoheptulose 7-phosphate + D-Glyceraldehyde 3-phosphate <=> D-Ribose 5-phosphate + D-Xylulose 5-phosphate (R01641, EC 2.2.1.1). Catalysed by transketolase: EYM_03975, EYM_06430.
4. D-Xylulose 5-phosphate <=> D-Ribulose 5-phosphate. Reaction R01529. No gene is listed for this step.
5. D-Ribulose 5-phosphate <=> D-Ribose 5-phosphate. Reaction R01056 (EYM_02600), as in step 3 of module M00580.

Further reactions
- gamma-Oxalocrotonate <=> 2-Hydroxy-2,4-pentadienoate. gamma-Oxalocrotonate <=> 2-Hydroxy-2,4-pentadienoate + CO2 (R02602, EC 4.1.1.77). Catalysed by 2-oxo-3-hexenedioate decarboxylase: EYM_02850.
- 2-Oxo-5-methyl-cis-muconate <=> 2-Hydroxy-cis-hex-2,4-dienoate. 2-Oxo-5-methyl-cis-muconate <=> 2-Hydroxy-cis-hex-2,4-dienoate + CO2 (R05374, EC 4.1.1.77). Catalysed by 2-oxo-3-hexenedioate decarboxylase: EYM_02850.
- Oxaloacetate + Acetyl-CoA <=> Citrate. Citrate + CoA <=> Acetyl-CoA + H2O + Oxaloacetate (R00351, EC 2.3.3.3). Catalysed by citrate (Re)-synthase: EYM_04445.
- Isocitrate <=> Oxalosuccinate. Isocitrate + NADP+ <=> Oxalosuccinate + NADPH + H+ (R01899, EC 1.1.1.42). Catalysed by isocitrate dehydrogenase: EYM_04935.
- Oxalosuccinate <=> 2-Oxoglutarate. Oxalosuccinate <=> 2-Oxoglutarate + CO2 (R00268, EC 1.1.1.42). Catalysed by isocitrate dehydrogenase: EYM_04935.
- 3-Phospho-D-glycerate <=> 3-Phospho-D-glyceroyl phosphate. ATP + 3-Phospho-D-glycerate <=> ADP + 3-Phospho-D-glyceroyl phosphate (R01512, EC 2.7.2.3). Catalysed by phosphoglycerate kinase: EYM_02625.
- 3-Phospho-D-glyceroyl phosphate <=> D-Glyceraldehyde 3-phosphate. D-Glyceraldehyde 3-phosphate + Orthophosphate + NAD+ <=> 3-Phospho-D-glyceroyl phosphate + NADH + H+ (R01061, EC 1.2.1.59). Catalysed by glyceraldehyde-3-phosphate dehydrogenase (NAD(P)+) (phosphorylating): EYM_03900.
- 3-Phospho-D-glyceroyl phosphate <=> D-Glyceraldehyde 3-phosphate. D-Glyceraldehyde 3-phosphate + Orthophosphate + NADP+ <=> 3-Phospho-D-glyceroyl phosphate + NADPH + H+ (R01063, EC 1.2.1.59). Catalysed by glyceraldehyde-3-phosphate dehydrogenase (NAD(P)+) (phosphorylating): EYM_03900.
- D-Glyceraldehyde 3-phosphate <=> Glycerone phosphate (R01015, EC 5.3.1.1). Catalysed by triosephosphate isomerase (TIM): EYM_07515.
- D-Glyceraldehyde 3-phosphate + Glycerone phosphate <=> D-Fructose 1,6-bisphosphate. D-Fructose 1,6-bisphosphate <=> Glycerone phosphate + D-Glyceraldehyde 3-phosphate (R01068, EC 4.1.2.13). Catalysed by fructose 1,6-bisphosphate aldolase/phosphatase: EYM_00820.
- D-Fructose 1,6-bisphosphate <=> D-Fructose 6-phosphate. D-Fructose 1,6-bisphosphate + H2O <=> D-Fructose 6-phosphate + Orthophosphate (R00762, EC 3.1.3.11). Catalysed by fructose 1,6-bisphosphate aldolase/phosphatase: EYM_00820.
- Glycine <=> L-Serine. 5,10-Methylenetetrahydrofolate + Glycine + H2O <=> Tetrahydrofolate + L-Serine (R00945, EC 2.1.2.1). Catalysed by glycine hydroxymethyltransferase: EYM_06085.
- 2-Phospho-D-glycerate <=> Phosphoenolpyruvate. 2-Phospho-D-glycerate <=> Phosphoenolpyruvate + H2O (R00658, EC 4.2.1.11). Catalysed by enolase 1/2/3: eno (EYM_04455).
- D-Fructose 6-phosphate <=> alpha-D-Glucose 6-phosphate. alpha-D-Glucose 6-phosphate <=> D-Fructose 6-phosphate (R13199, EC 5.3.1.9). Catalysed by glucose-6-phosphate isomerase, archaeal: EYM_02770.
- alpha-D-Glucose 6-phosphate <=> beta-D-Glucose 6-phosphate (R02739, EC 5.3.1.9). Catalysed by glucose-6-phosphate isomerase, archaeal: EYM_02770.
- Phenylacetic acid <=> Phenylacetyl-CoA. ATP + Phenylacetic acid + CoA <=> AMP + Diphosphate + Phenylacetyl-CoA (R02539, EC 6.2.1.30). Catalysed by phenylacetate-CoA ligase: EYM_02645.
- Coenzyme M 7-mercaptoheptanoylthreonine-phosphate heterodisulfide <=> Coenzyme B + Coenzyme M. Coenzyme B + Coenzyme M + 2 Reduced ferredoxin + 2 CO2 + 2 H+ <=> Coenzyme M 7-mercaptoheptanoylthreonine-phosphate heterodisulfide + 2 Oxidized ferredoxin + 2 Formate (R11944, EC 1.8.98.6). Catalysed by formate dehydrogenase (coenzyme F420) alpha subunit: EYM_07315.
- Acetate <=> Acetyl-CoA. ATP + Acetate + CoA <=> AMP + Diphosphate + Acetyl-CoA (R00235, EC 6.2.1.1). Catalysed by acetyl-CoA synthetase: EYM_06930.
- (2R)-3-Sulfolactate <=> 3-Sulfopyruvate. (2R)-3-Sulfolactate + NAD+ <=> 3-Sulfopyruvate + NADH + H+ (R07136, EC 1.1.1.37). Catalysed by malate dehydrogenase: EYM_03995.
- D-Glyceraldehyde <=> D-Glycerate. D-Glyceraldehyde + H2O + Oxidized ferredoxin <=> D-Glycerate + H+ + Reduced ferredoxin (R08571, EC 1.2.7.5). Catalysed by aldehyde:ferredoxin oxidoreductase: EYM_03645, EYM_07860.
- L-Aspartate <=> 4-Phospho-L-aspartate. ATP + L-Aspartate <=> ADP + 4-Phospho-L-aspartate (R00480, EC 2.7.2.4). Catalysed by aspartate kinase: EYM_03730.
- 4-Phospho-L-aspartate <=> L-Aspartate 4-semialdehyde. L-Aspartate 4-semialdehyde + Orthophosphate + NADP+ <=> 4-Phospho-L-aspartate + NADPH + H+ (R02291, EC 1.2.1.11). Catalysed by aspartate-semialdehyde dehydrogenase: EYM_07630.
- 3'-Phosphoadenylyl sulfate <=> Sulfite. Thioredoxin + 3'-Phosphoadenylyl sulfate <=> Thioredoxin disulfide + Sulfite + Adenosine 3',5'-bisphosphate (R02021, EC 1.8.4.8). Catalysed by phosphoadenosine phosphosulfate reductase: EYM_04610, EYM_07615.
- Hydroxylamine <=> Nitrite. Hydroxylamine + H2O + 4 Ferricytochrome c <=> Nitrite + 4 Ferrocytochrome c + 5 H+ (R10164, EC 1.7.2.6). Catalysed by hydroxylamine dehydrogenase: EYM_05715.
- Acetate <=> Acetyl-CoA. ATP + Acetate + CoA <=> ADP + Acetyl-CoA + Orthophosphate (R00229, EC 6.2.1.13). Catalysed by acetate---CoA ligase (ADP-forming) subunit beta: EYM_06195.
- Glycolate <=> Glyoxylate. Glycolate + Oxygen <=> Glyoxylate + Hydrogen peroxide (R00475, EC 1.1.3.15). Catalysed by glycolate dehydrogenase FAD-linked subunit: EYM_01640.
- Glycolate <=> Glyoxylate. Glycolate + Acceptor <=> Glyoxylate + Reduced acceptor (R00476, EC 1.1.99.14). Catalysed by glycolate dehydrogenase FAD-linked subunit: EYM_01640.
- L-Glutamate <=> L-Glutamyl-tRNA(Glu). tRNA(Glu) + L-Glutamate + ATP <=> L-Glutamyl-tRNA(Glu) + Diphosphate + AMP (R05578, EC 6.1.1.17). Catalysed by glutamyl-tRNA synthetase: EYM_00230.
- L-Glutamyl-tRNA(Glu) <=> (S)-4-Amino-5-oxopentanoate. L-Glutamyl-tRNA(Glu) + NADPH + H+ <=> (S)-4-Amino-5-oxopentanoate + tRNA(Glu) + NADP+ (R04109, EC 1.2.1.70). Catalysed by glutamyl-tRNA reductase: EYM_04620.
- (S)-4-Amino-5-oxopentanoate <=> 5-Aminolevulinate. 5-Aminolevulinate <=> (S)-4-Amino-5-oxopentanoate (R02272, EC 5.4.3.8). Catalysed by glutamate-1-semialdehyde 2,1-aminomutase: EYM_07265.
- 5-Aminolevulinate <=> Porphobilinogen. 2 5-Aminolevulinate <=> Porphobilinogen + 2 H2O (R00036, EC 4.2.1.24). Catalysed by porphobilinogen synthase: EYM_06895.
- Porphobilinogen <=> Hydroxymethylbilane. 4 Porphobilinogen + H2O <=> Hydroxymethylbilane + 4 Ammonia (R00084, EC 2.5.1.61). Catalysed by hydroxymethylbilane synthase: EYM_07260.
- 3-Phospho-D-glycerate <=> 3-Phosphonooxypyruvate. 3-Phospho-D-glycerate + NAD+ <=> 3-Phosphonooxypyruvate + NADH + H+ (R01513, EC 1.1.1.95). Catalysed by D-3-phosphoglycerate dehydrogenase / 2-oxoglutarate reductase: EYM_05455.
- D-Glyceraldehyde 3-phosphate <=> 3-Phospho-D-glycerate. D-Glyceraldehyde 3-phosphate + H2O + 2 Oxidized ferredoxin <=> 3-Phospho-D-glycerate + 2 H+ + 2 Reduced ferredoxin (R07159, EC 1.2.7.6). Catalysed by glyceraldehyde-3-phosphate dehydrogenase (ferredoxin): EYM_02335.
- D-Ribose 5-phosphate <=> 5-Phospho-alpha-D-ribose 1-diphosphate. ATP + D-Ribose 5-phosphate <=> AMP + 5-Phospho-alpha-D-ribose 1-diphosphate (R01049, EC 2.7.6.1). Catalysed by ribose-phosphate pyrophosphokinase: EYM_07100.
- Hydrogen sulfide + O-Acetyl-L-serine <=> Acetate + L-Cysteine. O-Acetyl-L-serine + Hydrogen sulfide <=> L-Cysteine + Acetate (R00897, EC 2.5.1.47). Catalysed by cysteine synthase: EYM_00420.
- L-Serine <=> 5,10-Methylenetetrahydromethanopterin. L-Serine + 5,6,7,8-Tetrahydromethanopterin <=> 5,10-Methylenetetrahydromethanopterin + Glycine + H2O (R09099, EC 2.1.2.1). Catalysed by glycine hydroxymethyltransferase: EYM_06085.
- 2-Phospho-D-glycerate <=> 3-Phospho-D-glycerate (R01518, EC 5.4.2.12). Catalysed by 2,3-bisphosphoglycerate-independent phosphoglycerate mutase: EYM_07205.
- alpha-D-Glucose 6-phosphate <=> beta-D-Fructose 6-phosphate (R02740, EC 5.3.1.9). Catalysed by glucose-6-phosphate isomerase, archaeal: EYM_02770.
- 4-Hydroxybenzoate <=> Phenol. 4-Hydroxybenzoate <=> Phenol + CO2 (R01238, EC 4.1.1.61). Catalysed by flavin prenyltransferase: EYM_03590.
- Formate <=> CO2. Formate + Coenzyme F420 <=> CO2 + Reduced coenzyme F420 (R10797, EC 1.17.98.3). Catalysed by formate dehydrogenase (coenzyme F420) alpha subunit: EYM_07315.
- Methylamine <=> N-Methyl-L-glutamate. Methylamine + L-Glutamate <=> Ammonia + N-Methyl-L-glutamate (R01586, EC 2.1.1.21). Catalysed by methylamine---glutamate N-methyltransferase subunit A: EYM_06730; methylamine---glutamate N-methyltransferase subunit C: EYM_06735.
- Ammonia <=> L-Glutamine. ATP + L-Glutamate + Ammonia <=> ADP + Orthophosphate + L-Glutamine (R00253, EC 6.3.1.2). Catalysed by glutamine synthetase: EYM_07200.
- O-Succinyl-L-homoserine + Hydrogen sulfide <=> L-Homocysteine + Succinate (R01288, EC 2.5.1.48). Catalysed by cystathionine gamma-synthase: EYM_07310.
- Hydrogen sulfide <=> Polysulfide. n Hydrogen sulfide + n Quinone <=> Polysulfide + n Hydroquinone (R10152, EC 1.8.5.4). Catalysed by sulfide:quinone oxidoreductase: EYM_05400.
- Hydrogen sulfide <=> Sulfur. Hydrogen sulfide + NAD+ <=> Sulfur + NADH + H+ (R10419, EC 1.8.1.18). Catalysed by CoA-dependent NAD(P)H sulfur oxidoreductase: EYM_06280.
- Hydrogen sulfide <=> Sulfur. Hydrogen sulfide + NADP+ <=> Sulfur + NADPH + H+ (R10438, EC 1.8.1.18). Catalysed by CoA-dependent NAD(P)H sulfur oxidoreductase: EYM_06280.
- O-Phospho-L-serine <=> L-Serine. O-Phospho-L-serine + H2O <=> L-Serine + Orthophosphate (R00582, EC 3.1.3.3). Catalysed by phosphoserine phosphatase: EYM_06325, EYM_07050.
- D-Fructose 1-phosphate <=> Glycerone phosphate. D-Fructose 1-phosphate <=> Glycerone phosphate + D-Glyceraldehyde (R02568, EC 4.1.2.13). Catalysed by fructose 1,6-bisphosphate aldolase/phosphatase: EYM_00820.
- D-Glucose 1-phosphate <=> alpha-D-Glucose 6-phosphate (R00959, EC 5.4.2.2). Catalysed by phosphomannomutase / phosphoglucomutase: EYM_01085.
- L-Homoserine <=> O-Phospho-L-homoserine. ATP + L-Homoserine <=> ADP + O-Phospho-L-homoserine (R01771, EC 2.7.1.39). Catalysed by homoserine kinase: EYM_02900.
- O-Phospho-L-homoserine <=> L-Threonine. O-Phospho-L-homoserine + H2O <=> L-Threonine + Orthophosphate (R01466, EC 4.2.3.1). Catalysed by threonine synthase: EYM_07420.
- N-Succinyl-LL-2,6-diaminoheptanedioate <=> LL-2,6-Diaminoheptanedioate. N-Succinyl-LL-2,6-diaminoheptanedioate + H2O <=> Succinate + LL-2,6-Diaminoheptanedioate (R02734, EC 3.5.1.18). Catalysed by succinyl-diaminopimelate desuccinylase: EYM_00740.
- L-Fuculose 1-phosphate <=> (S)-Lactaldehyde + Glycerone phosphate. L-Fuculose 1-phosphate <=> Glycerone phosphate + (S)-Lactaldehyde (R02262, EC 4.1.2.17). Catalysed by L-fuculose-phosphate aldolase: EYM_05450.
- 2,4-Diamino-6-nitrotoluene <=> 2,4-Diamino-6-hydroxylaminotoluene (R08034, EC 1.12.99.6, 1.2.7.1). Catalysed by pyruvate ferredoxin oxidoreductase alpha subunit: EYM_04020; pyruvate ferredoxin oxidoreductase beta subunit: EYM_04015; pyruvate ferredoxin oxidoreductase delta subunit: EYM_04025; pyruvate ferredoxin oxidoreductase gamma subunit: EYM_04030; hydrogenase large subunit: EYM_00290; hydrogenase small subunit: EYM_00285.

Modules complete in this genome
- Pentose phosphate pathway, archaea, fructose-6P => ribose-5P (M00580)
- CAM (Crassulacean acid metabolism), dark (M00168)
- Sulfur reduction, sulfur => sulfide (M00986)
